ECOR32_model (tsuruubi/ECORMA): Transport, Outer Membrane Porin (part 1 of 3)
Organism: an organism or community that the file does not name
276 reactions and 16 genes.
The model file names no subsystems; reactions are grouped by the subsystem or pathway that their identifiers have in BiGG, VMH, KEGG or MetaCyc, so a group may be only a fragment of its pathway.

1. (R)-Propane-1,2-diol transport via diffusion (extracellular to periplasm)
   (R)-Propane-1,2-diol [extracellular space] ⇌ (R)-Propane-1,2-diol [periplasm]
   Genes: ECOR32_cds_0313 or ECOR32_cds_0471 or ECOR32_cds_1120 or ECOR32_cds_1459 or ECOR32_cds_2470 or ECOR32_cds_3897 or ECOR32_cds_4267

2. (S)-Propane-1,2-diol transport via diffusion (extracellular to periplasm)
   (S)-Propane-1,2-diol [extracellular space] ⇌ (S)-Propane-1,2-diol [periplasm]
   Genes: ECOR32_cds_0313 or ECOR32_cds_0471 or ECOR32_cds_1120 or ECOR32_cds_1459 or ECOR32_cds_2470 or ECOR32_cds_3897 or ECOR32_cds_4267

3. 23cAMP transport via diffusion (extracellular to periplasm)
   2',3'-Cyclic AMP [extracellular space] ⇌ 2',3'-Cyclic AMP [periplasm]
   Genes: ECOR32_cds_0313 or ECOR32_cds_0471 or ECOR32_cds_1120 or ECOR32_cds_1459 or ECOR32_cds_2470 or ECOR32_cds_3897 or ECOR32_cds_4267 or ECOR32_cds_4516

4. 23cCMP transport via diffusion (extracellular to periplasm)
   2',3'-Cyclic CMP [extracellular space] ⇌ 2',3'-Cyclic CMP [periplasm]
   Genes: ECOR32_cds_0313 or ECOR32_cds_0471 or ECOR32_cds_1120 or ECOR32_cds_1459 or ECOR32_cds_2470 or ECOR32_cds_3897 or ECOR32_cds_4267 or ECOR32_cds_4516

5. 23cGMP transport via diffusion (extracellular to periplasm)
   2',3'-Cyclic GMP [extracellular space] ⇌ 2',3'-Cyclic GMP [periplasm]
   Genes: ECOR32_cds_0313 or ECOR32_cds_0471 or ECOR32_cds_1120 or ECOR32_cds_1459 or ECOR32_cds_2470 or ECOR32_cds_3897 or ECOR32_cds_4267 or ECOR32_cds_4516

6. 23cUMP transport via diffusion (extracellular to periplasm)
   2',3'-Cyclic UMP [extracellular space] ⇌ 2',3'-Cyclic UMP [periplasm]
   Genes: ECOR32_cds_0313 or ECOR32_cds_0471 or ECOR32_cds_1120 or ECOR32_cds_1459 or ECOR32_cds_2470 or ECOR32_cds_3897 or ECOR32_cds_4267 or ECOR32_cds_4516

7. 2,3-diaminopropionate transport via diffusion
   2,3-diaminopropionate [extracellular space] ⇌ 2,3-diaminopropionate [periplasm]
   Genes: ECOR32_cds_0313 or ECOR32_cds_0471 or ECOR32_cds_1120 or ECOR32_cds_1459 or ECOR32_cds_2470 or ECOR32_cds_3897 or ECOR32_cds_4267 or ECOR32_cds_4516

8. Meso-2,6-Diaminoheptanedioate transport via diffusion (extracellular to periplasm)
   Meso-2,6-Diaminoheptanedioate [extracellular space] ⇌ Meso-2,6-Diaminoheptanedioate [periplasm]
   Genes: ECOR32_cds_0313 or ECOR32_cds_0471 or ECOR32_cds_1120 or ECOR32_cds_1459 or ECOR32_cds_2470 or ECOR32_cds_3897 or ECOR32_cds_4267 or ECOR32_cds_4516

9. Dihydroxyphenylacetaldehyde transport via diffusion (extracellular to periplasm)
   3,4-Dihydroxyphenylacetaldehyde [extracellular space] ⇌ 3,4-Dihydroxyphenylacetaldehyde [periplasm]
   Genes: ECOR32_cds_0313 or ECOR32_cds_0471 or ECOR32_cds_1120 or ECOR32_cds_1459 or ECOR32_cds_2470 or ECOR32_cds_3897 or ECOR32_cds_4267 or ECOR32_cds_4516

10. 3AMP transport via diffusion (extracellular to periplasm)
   3 AMP [extracellular space] ⇌ 3 AMP [periplasm]
   Genes: ECOR32_cds_0313 or ECOR32_cds_0471 or ECOR32_cds_1120 or ECOR32_cds_1459 or ECOR32_cds_2470 or ECOR32_cds_3897 or ECOR32_cds_4267 or ECOR32_cds_4516

11. 3CMP transport via diffusion (extracellular to periplasm)
   3 CMP [extracellular space] ⇌ 3 CMP [periplasm]
   Genes: ECOR32_cds_0313 or ECOR32_cds_0471 or ECOR32_cds_1120 or ECOR32_cds_1459 or ECOR32_cds_2470 or ECOR32_cds_3897 or ECOR32_cds_4267 or ECOR32_cds_4516

12. 3GMP transport via diffusion (extracellular to periplasm)
   Guanosine 3 phosphate [extracellular space] ⇌ Guanosine 3 phosphate [periplasm]
   Genes: ECOR32_cds_0313 or ECOR32_cds_0471 or ECOR32_cds_1120 or ECOR32_cds_1459 or ECOR32_cds_2470 or ECOR32_cds_3897 or ECOR32_cds_4267 or ECOR32_cds_4516

13. LalaDgluMdap (tripeptide) transport via diffusion (extracellular to periplasm)
   L-alanine-D-glutamate-meso-2,6-diaminoheptanedioate [extracellular space] ⇌ L-alanine-D-glutamate-meso-2,6-diaminoheptanedioate [periplasm]
   Genes: ECOR32_cds_0313 or ECOR32_cds_0471 or ECOR32_cds_1120 or ECOR32_cds_1459 or ECOR32_cds_2470 or ECOR32_cds_3897 or ECOR32_cds_4267 or ECOR32_cds_4516

14. 3 Phospho D glycerate transport via diffusion extracellular to periplasm
   3-Phospho-D-glycerate [extracellular space] ⇌ 3-Phospho-D-glycerate [periplasm]
   Genes: ECOR32_cds_0313 or ECOR32_cds_0471 or ECOR32_cds_1459 or ECOR32_cds_2470 or ECOR32_cds_3897 or ECOR32_cds_4267

15. 3UMP transport via diffusion (extracellular to periplasm)
   3 UMP [extracellular space] ⇌ 3 UMP [periplasm]
   Genes: ECOR32_cds_0313 or ECOR32_cds_0471 or ECOR32_cds_1120 or ECOR32_cds_1459 or ECOR32_cds_2470 or ECOR32_cds_3897 or ECOR32_cds_4267 or ECOR32_cds_4516

16. 3 hydroxyphenylacetic acid transport via diffusion extracellular to periplasm
   3 Hydroxyphenylacetic acid C8H8O3 [extracellular space] ⇌ 3 Hydroxyphenylacetic acid C8H8O3 [periplasm]
   Genes: ECOR32_cds_0313 or ECOR32_cds_0471 or ECOR32_cds_1120 or ECOR32_cds_1459

17. 4-hydroxyphenylacetaldehyde transport via diffusion (extracellular to periplasm)
   4-Hydroxyphenylacetaldehyde [extracellular space] ⇌ 4-Hydroxyphenylacetaldehyde [periplasm]
   Genes: ECOR32_cds_0313 or ECOR32_cds_0471 or ECOR32_cds_1120 or ECOR32_cds_1459 or ECOR32_cds_2470 or ECOR32_cds_3897 or ECOR32_cds_4267 or ECOR32_cds_4516

18. LalaDgluMdapDala (pentapeptide) transport via diffusion (extracellular to periplasm)
   L-alanine-D-glutamate-meso-2,6-diaminoheptanedioate-D-alanine [extracellular space] ⇌ L-alanine-D-glutamate-meso-2,6-diaminoheptanedioate-D-alanine [periplasm]
   Genes: ECOR32_cds_0313 or ECOR32_cds_0471 or ECOR32_cds_1120 or ECOR32_cds_1459 or ECOR32_cds_2470 or ECOR32_cds_3897 or ECOR32_cds_4267 or ECOR32_cds_4516

19. 4 hydroxyphenylacetate transport via diffusion extracellular to periplasm
   4 Hydroxyphenylacetic acid C8H8O3 [extracellular space] ⇌ 4 Hydroxyphenylacetic acid C8H8O3 [periplasm]
   Genes: ECOR32_cds_1459 or ECOR32_cds_2470 or ECOR32_cds_3897

20. 4-aminobutyrate transport via diffusion (extracellular to periplasm)
   4-Aminobutanoate [extracellular space] ⇌ 4-Aminobutanoate [periplasm]
   Genes: ECOR32_cds_0313 or ECOR32_cds_0471 or ECOR32_cds_1120 or ECOR32_cds_1459 or ECOR32_cds_2470 or ECOR32_cds_3897 or ECOR32_cds_4267 or ECOR32_cds_4516

21. Acetaldehyde transport via diffusion (extracellular to periplasm)
   Acetaldehyde [extracellular space] ⇌ Acetaldehyde [periplasm]
   Genes: ECOR32_cds_0313 or ECOR32_cds_0471 or ECOR32_cds_1120 or ECOR32_cds_1459 or ECOR32_cds_2470 or ECOR32_cds_3897 or ECOR32_cds_4267 or ECOR32_cds_4516

22. N-acetyl-D-galactosamine 1-phosphate transport via diffusion (extracellular to periplasm)
   N-Acetyl-D-galactosamine 1-phosphate [extracellular space] ⇌ N-Acetyl-D-galactosamine 1-phosphate [periplasm]
   Genes: ECOR32_cds_0313 or ECOR32_cds_0471 or ECOR32_cds_1120 or ECOR32_cds_1459 or ECOR32_cds_2470 or ECOR32_cds_3897 or ECOR32_cds_4267 or ECOR32_cds_4516

23. N-acetyl-D-galactosamine transport via diffusion (extracellular to periplasm)
   N-Acetyl-D-galactosamine [extracellular space] ⇌ N-Acetyl-D-galactosamine [periplasm]
   Genes: ECOR32_cds_0313 or ECOR32_cds_0471 or ECOR32_cds_1120 or ECOR32_cds_1459 or ECOR32_cds_2470 or ECOR32_cds_3897 or ECOR32_cds_4267 or ECOR32_cds_4516

24. N-acetyl-D-glucosamine 1-phosphate transport via diffusion (extracellular to periplasm)
   N-Acetyl-D-glucosamine 1-phosphate [extracellular space] ⇌ N-Acetyl-D-glucosamine 1-phosphate [periplasm]
   Genes: ECOR32_cds_0313 or ECOR32_cds_0471 or ECOR32_cds_1120 or ECOR32_cds_1459 or ECOR32_cds_2470 or ECOR32_cds_3897 or ECOR32_cds_4267 or ECOR32_cds_4516

25. N-Acetyl-D-glucosamine transport via diffusion (extracellular to periplasm)
   N-Acetyl-D-glucosamine [extracellular space] ⇌ N-Acetyl-D-glucosamine [periplasm]
   Genes: ECOR32_cds_0313 or ECOR32_cds_0471 or ECOR32_cds_1120 or ECOR32_cds_1459 or ECOR32_cds_2470 or ECOR32_cds_3897 or ECOR32_cds_4267 or ECOR32_cds_4516

26. N-acetyl-D-mannosamine transport via diffusion (extracellular to periplasm)
   N-Acetyl-D-mannosamine [extracellular space] ⇌ N-Acetyl-D-mannosamine [periplasm]
   Genes: ECOR32_cds_0313 or ECOR32_cds_0471 or ECOR32_cds_1120 or ECOR32_cds_1459 or ECOR32_cds_2470 or ECOR32_cds_3897 or ECOR32_cds_4267 or ECOR32_cds_4516

27. N-acetylmuramate transport via diffusion (extracellular to periplasm)
   N-Acetylmuramate [extracellular space] → N-Acetylmuramate [periplasm]
   Genes: ECOR32_cds_0313 or ECOR32_cds_0471 or ECOR32_cds_1120 or ECOR32_cds_1459 or ECOR32_cds_2470 or ECOR32_cds_3897 or ECOR32_cds_4267 or ECOR32_cds_4516

28. Cisaconitat transport via diffusion extracellular to periplasm
   Cis-Aconitate [extracellular space] ⇌ Cis-Aconitate [periplasm]
   Genes: ECOR32_cds_0313 or ECOR32_cds_0471 or ECOR32_cds_1459 or ECOR32_cds_2470 or ECOR32_cds_3897 or ECOR32_cds_4267

29. O-Acetyl-L-serine transport via diffusion (extracellular to periplasm)
   O-Acetyl-L-serine [extracellular space] ⇌ O-Acetyl-L-serine [periplasm]
   Genes: ECOR32_cds_0313 or ECOR32_cds_0471 or ECOR32_cds_1120 or ECOR32_cds_1459 or ECOR32_cds_2470 or ECOR32_cds_3897 or ECOR32_cds_4267 or ECOR32_cds_4516

30. Acetate transport via diffusion (extracellular to periplasm)
   Acetate [extracellular space] ⇌ Acetate [periplasm]
   Genes: ECOR32_cds_0313 or ECOR32_cds_0471 or ECOR32_cds_1120 or ECOR32_cds_1459 or ECOR32_cds_2470 or ECOR32_cds_3381 or ECOR32_cds_3897 or ECOR32_cds_4267 or ECOR32_cds_4349 or ECOR32_cds_4516

31. Adenine transport via diffusion (extracellular to periplasm)
   Adenine [extracellular space] ⇌ Adenine [periplasm]
   Genes: ECOR32_cds_0313 or ECOR32_cds_0471 or ECOR32_cds_1120 or ECOR32_cds_1459 or ECOR32_cds_2470 or ECOR32_cds_3897 or ECOR32_cds_4267 or ECOR32_cds_4516

32. AEP transport via diffusion extracellular to periplasm
   2-Aminoethylphosphonate [extracellular space] ⇌ 2-Aminoethylphosphonate [periplasm]
   Genes: ECOR32_cds_0313 or ECOR32_cds_0471 or ECOR32_cds_1459 or ECOR32_cds_2470 or ECOR32_cds_3897 or ECOR32_cds_4267

33. Agmatine transport via diffusion (extracellular to periplasm)
   Agmatine [extracellular space] ⇌ Agmatine [periplasm]
   Genes: ECOR32_cds_0313 or ECOR32_cds_0471 or ECOR32_cds_1120 or ECOR32_cds_1459 or ECOR32_cds_2470 or ECOR32_cds_3897 or ECOR32_cds_4267 or ECOR32_cds_4516

34. Alpha-ketoglutarate transport via diffusion (extracellular to periplasm)
   2-Oxoglutarate [extracellular space] ⇌ 2-Oxoglutarate [periplasm]
   Genes: ECOR32_cds_0313 or ECOR32_cds_0471 or ECOR32_cds_1120 or ECOR32_cds_1459 or ECOR32_cds_2470 or ECOR32_cds_3897 or ECOR32_cds_4267 or ECOR32_cds_4516

35. D-alanyl-D-alanine (DalaDala) transport via diffusion (extracellular to periplasm)
   D-Alanyl-D-alanine [extracellular space] ⇌ D-Alanyl-D-alanine [periplasm]
   Genes: ECOR32_cds_0313 or ECOR32_cds_0471 or ECOR32_cds_1120 or ECOR32_cds_1459 or ECOR32_cds_2470 or ECOR32_cds_3897 or ECOR32_cds_4267 or ECOR32_cds_4516

36. L-alanine transport via diffusion (extracellular to periplasm)
   L-Alanine [extracellular space] ⇌ L-Alanine [periplasm]
   Genes: ECOR32_cds_0313 or ECOR32_cds_0471 or ECOR32_cds_1120 or ECOR32_cds_1459 or ECOR32_cds_2470 or ECOR32_cds_3897 or ECOR32_cds_4267 or ECOR32_cds_4516

37. Allantoin transport via diffusion (extracellular to periplasm)
   Allantoin [extracellular space] ⇌ Allantoin [periplasm]
   Genes: ECOR32_cds_0313 or ECOR32_cds_0471 or ECOR32_cds_1120 or ECOR32_cds_1459 or ECOR32_cds_2470 or ECOR32_cds_3897 or ECOR32_cds_4267

38. Allose transport via diffusion (extracellular to periplasm)
   D-Allose [extracellular space] ⇌ D-Allose [periplasm]
   Genes: ECOR32_cds_0313 or ECOR32_cds_0471 or ECOR32_cds_1120 or ECOR32_cds_1459 or ECOR32_cds_2470 or ECOR32_cds_3897 or ECOR32_cds_4267 or ECOR32_cds_4516

39. AMP transport via diffusion (extracellular to periplasm)
   AMP [extracellular space] ⇌ AMP [periplasm]
   Genes: ECOR32_cds_0313 or ECOR32_cds_0471 or ECOR32_cds_1120 or ECOR32_cds_1459 or ECOR32_cds_2470 or ECOR32_cds_3897 or ECOR32_cds_4267 or ECOR32_cds_4516

40. GlcNAc-anhMurNAc transport via diffusion (extracellular to periplasm)
   N-Acetyl-D-glucosamine(anhydrous)N-Acetylmuramic acid [extracellular space] ⇌ N-Acetyl-D-glucosamine(anhydrous)N-Acetylmuramic acid [periplasm]
   Genes: ECOR32_cds_0313 or ECOR32_cds_0471 or ECOR32_cds_1120 or ECOR32_cds_1459 or ECOR32_cds_2470 or ECOR32_cds_3897 or ECOR32_cds_4267 or ECOR32_cds_4516

41. Arbutin transport via diffusion (extracellular to periplasm)
   Arbutin [extracellular space] → Arbutin [periplasm]
   Genes: ECOR32_cds_0313 or ECOR32_cds_0471 or ECOR32_cds_1120 or ECOR32_cds_1459 or ECOR32_cds_4267

42. L-arabinose transport via diffusion (extracellular to periplasm)
   L-Arabinose [extracellular space] ⇌ L-Arabinose [periplasm]
   Genes: ECOR32_cds_0313 or ECOR32_cds_0471 or ECOR32_cds_1120 or ECOR32_cds_1459 or ECOR32_cds_2470 or ECOR32_cds_3897 or ECOR32_cds_4267 or ECOR32_cds_4516

43. L-arginine transport via diffusion (extracellular to periplasm)
   L-Arginine [extracellular space] ⇌ L-Arginine [periplasm]
   Genes: ECOR32_cds_0313 or ECOR32_cds_0471 or ECOR32_cds_1120 or ECOR32_cds_1459 or ECOR32_cds_2470 or ECOR32_cds_3897 or ECOR32_cds_4267 or ECOR32_cds_4516

44. L-ascorbate transport via diffusion (extracellular to periplasm)
   L-Ascorbate [extracellular space] ⇌ L-Ascorbate [periplasm]
   Genes: ECOR32_cds_0313 or ECOR32_cds_0471 or ECOR32_cds_1120 or ECOR32_cds_1459 or ECOR32_cds_2470 or ECOR32_cds_3897 or ECOR32_cds_4267 or ECOR32_cds_4516

45. L-asparagine transport via diffusion (extracellular to periplasm)
   L-Asparagine [extracellular space] ⇌ L-Asparagine [periplasm]
   Genes: ECOR32_cds_0313 or ECOR32_cds_0471 or ECOR32_cds_1120 or ECOR32_cds_1459 or ECOR32_cds_2470 or ECOR32_cds_3897 or ECOR32_cds_4267 or ECOR32_cds_4516

46. Arsenite transport via diffusion (extracellular to periplasm)
   Arsenite [extracellular space] ⇌ Arsenite [periplasm]
   Genes: ECOR32_cds_0313 or ECOR32_cds_0471 or ECOR32_cds_1120 or ECOR32_cds_1459 or ECOR32_cds_2470 or ECOR32_cds_3897 or ECOR32_cds_4267 or ECOR32_cds_4516

47. L-aspartate transport via diffusion (extracellular to periplasm)
   L-Aspartate [extracellular space] ⇌ L-Aspartate [periplasm]
   Genes: ECOR32_cds_0313 or ECOR32_cds_0471 or ECOR32_cds_1120 or ECOR32_cds_1459 or ECOR32_cds_2470 or ECOR32_cds_3897 or ECOR32_cds_4267 or ECOR32_cds_4516

48. Beta-alanine transport via diffusion (extracellular to periplasm)
   Beta-Alanine [extracellular space] ⇌ Beta-Alanine [periplasm]
   Genes: ECOR32_cds_0313 or ECOR32_cds_0471 or ECOR32_cds_1120 or ECOR32_cds_1459 or ECOR32_cds_2470 or ECOR32_cds_3897 or ECOR32_cds_4267 or ECOR32_cds_4516

49. Butanesulfonate transport via diffusion (extracellular to periplasm)
   Butanesulfonate [extracellular space] ⇌ Butanesulfonate [periplasm]
   Genes: ECOR32_cds_0313 or ECOR32_cds_0471 or ECOR32_cds_1120 or ECOR32_cds_1459 or ECOR32_cds_2470 or ECOR32_cds_3381 or ECOR32_cds_3897 or ECOR32_cds_4267 or ECOR32_cds_4349 or ECOR32_cds_4516

50. Butyrate transport via diffusion (extracellular to periplasm)
   Butyrate (n-C4:0) [extracellular space] ⇌ Butyrate (n-C4:0) [periplasm]
   Genes: ECOR32_cds_0313 or ECOR32_cds_0471 or ECOR32_cds_1120 or ECOR32_cds_1459 or ECOR32_cds_2470 or ECOR32_cds_3381 or ECOR32_cds_3897 or ECOR32_cds_4267 or ECOR32_cds_4349 or ECOR32_cds_4516

51. Calcium (Ca+2) transport via diffusion (extracellular to periplasm), EC 3.6.3.8
   Calcium [extracellular space] ⇌ Calcium [periplasm]
   Genes: ECOR32_cds_0313 or ECOR32_cds_0471 or ECOR32_cds_1120 or ECOR32_cds_1459 or ECOR32_cds_2470 or ECOR32_cds_3381 or ECOR32_cds_3897 or ECOR32_cds_4267 or ECOR32_cds_4349 or ECOR32_cds_4516

52. Cadmium (Cd+2) transport via diffusion (extracellular to periplasm)
   Cadmium [extracellular space] ⇌ Cadmium [periplasm]
   Genes: ECOR32_cds_0313 or ECOR32_cds_0471 or ECOR32_cds_1120 or ECOR32_cds_1459 or ECOR32_cds_2470 or ECOR32_cds_3381 or ECOR32_cds_3897 or ECOR32_cds_4267 or ECOR32_cds_4349 or ECOR32_cds_4516

53. L-Cysteinylglycine transport via diffusion (extracellular to periplasm)
   Cys Gly [extracellular space] ⇌ Cys Gly [periplasm]
   Genes: ECOR32_cds_0313 or ECOR32_cds_0471 or ECOR32_cds_1120 or ECOR32_cds_1459 or ECOR32_cds_2470 or ECOR32_cds_3897 or ECOR32_cds_4267 or ECOR32_cds_4516

54. Choline transport via diffusion (extracellular to periplasm)
   Choline [extracellular space] ⇌ Choline [periplasm]
   Genes: ECOR32_cds_0313 or ECOR32_cds_0471 or ECOR32_cds_1120 or ECOR32_cds_1459 or ECOR32_cds_2470 or ECOR32_cds_3897 or ECOR32_cds_4267 or ECOR32_cds_4516

55. Chitobiose transport via diffusion (extracellular to periplasm)
   N,N'-diacetylchitobiose [extracellular space] ⇌ N,N'-diacetylchitobiose [periplasm]
   Genes: ECOR32_cds_0313 or ECOR32_cds_0471 or ECOR32_cds_1120 or ECOR32_cds_1459 or ECOR32_cds_2875 or ECOR32_cds_4267

56. Citrate transport via diffusion (extracellular to periplasm)
   Citrate [extracellular space] ⇌ Citrate [periplasm]
   Genes: ECOR32_cds_0313 or ECOR32_cds_0471 or ECOR32_cds_1120 or ECOR32_cds_1459 or ECOR32_cds_2470 or ECOR32_cds_3897 or ECOR32_cds_4267

57. Cellobiose transport transport via diffusion extracellular to periplasm
   Cellobiose [extracellular space] ⇌ Cellobiose [periplasm]
   Genes: ECOR32_cds_0313 or ECOR32_cds_0471 or ECOR32_cds_1120 or ECOR32_cds_1459

58. Chloride (Cl-1) transport via diffusion (extracellular to periplasm)
   Chloride [extracellular space] ⇌ Chloride [periplasm]
   Genes: ECOR32_cds_0313 or ECOR32_cds_0471 or ECOR32_cds_1120 or ECOR32_cds_1459 or ECOR32_cds_2470 or ECOR32_cds_3381 or ECOR32_cds_3897 or ECOR32_cds_4267 or ECOR32_cds_4349 or ECOR32_cds_4516

59. CMP transport via diffusion (extracellular to periplasm)
   CMP [extracellular space] ⇌ CMP [periplasm]
   Genes: ECOR32_cds_0313 or ECOR32_cds_0471 or ECOR32_cds_1120 or ECOR32_cds_1459 or ECOR32_cds_2470 or ECOR32_cds_3897 or ECOR32_cds_4267 or ECOR32_cds_4516

60. Chloramphenicol transport via diffusion (extracellular to periplasm)
   Chloramphenicol [extracellular space] ⇌ Chloramphenicol [periplasm]
   Genes: ECOR32_cds_0313 or ECOR32_cds_0471 or ECOR32_cds_1120 or ECOR32_cds_1459 or ECOR32_cds_4267

61. CO2 transport via diffusion (extracellular to periplasm)
   CO2 [extracellular space] ⇌ CO2 [periplasm]
   Genes: ECOR32_cds_0313 or ECOR32_cds_0471 or ECOR32_cds_1120 or ECOR32_cds_1459 or ECOR32_cds_2470 or ECOR32_cds_3381 or ECOR32_cds_3897 or ECOR32_cds_4267 or ECOR32_cds_4349 or ECOR32_cds_4516 (can also be spontaneous)

62. Cobalt (Co+2) transport via diffusion (extracellular to periplasm)
   Co2+ [extracellular space] ⇌ Co2+ [periplasm]
   Genes: ECOR32_cds_0313 or ECOR32_cds_0471 or ECOR32_cds_1120 or ECOR32_cds_1459 or ECOR32_cds_2470 or ECOR32_cds_3381 or ECOR32_cds_3897 or ECOR32_cds_4267 or ECOR32_cds_4349 or ECOR32_cds_4516

63. L-carnitine transport via diffusion (extracellular to periplasm)
   L-Carnitine [extracellular space] ⇌ L-Carnitine [periplasm]
   Genes: ECOR32_cds_0313 or ECOR32_cds_0471 or ECOR32_cds_1120 or ECOR32_cds_1459 or ECOR32_cds_2470 or ECOR32_cds_3897 or ECOR32_cds_4267 or ECOR32_cds_4516

64. Cytosine transport via diffusion (extracellular to periplasm)
   Cytosine [extracellular space] ⇌ Cytosine [periplasm]
   Genes: ECOR32_cds_0313 or ECOR32_cds_0471 or ECOR32_cds_1120 or ECOR32_cds_1459 or ECOR32_cds_2470 or ECOR32_cds_3897 or ECOR32_cds_4267 or ECOR32_cds_4516

65. Copper (Cu+2) transport via diffusion (extracellular to periplasm)
   Copper [extracellular space] ⇌ Copper [periplasm]
   Genes: ECOR32_cds_0313 or ECOR32_cds_0471 or ECOR32_cds_1120 or ECOR32_cds_1459 or ECOR32_cds_2470 or ECOR32_cds_3381 or ECOR32_cds_3897 or ECOR32_cds_4267 or ECOR32_cds_4349 or ECOR32_cds_4516

66. Copper (Cu+1) transport via diffusion (extracellular to periplasm)
   Cu+ [extracellular space] ⇌ Cu+ [periplasm]
   Genes: ECOR32_cds_0313 or ECOR32_cds_0471 or ECOR32_cds_1120 or ECOR32_cds_1459 or ECOR32_cds_2470 or ECOR32_cds_3381 or ECOR32_cds_3897 or ECOR32_cds_4267 or ECOR32_cds_4349 or ECOR32_cds_4516

67. Cyanide transport via diffusion (extracellular to periplasm)
   Hydrogen cyanide [extracellular space] ⇌ Hydrogen cyanide [periplasm]
   Genes: ECOR32_cds_0313 or ECOR32_cds_0471 or ECOR32_cds_1120 or ECOR32_cds_1459 or ECOR32_cds_2470 or ECOR32_cds_3897 or ECOR32_cds_4267 or ECOR32_cds_4516

68. Cyanate transport via diffusion (extracellular to periplasm)
   Cyanate [extracellular space] ⇌ Cyanate [periplasm]
   Genes: ECOR32_cds_0313 or ECOR32_cds_0471 or ECOR32_cds_1120 or ECOR32_cds_1459 or ECOR32_cds_2470 or ECOR32_cds_3897 or ECOR32_cds_4267 or ECOR32_cds_4516

69. D-cysteine transport via diffusion (extracellular to periplasm)
   D-Cysteine [extracellular space] ⇌ D-Cysteine [periplasm]
   Genes: ECOR32_cds_0313 or ECOR32_cds_0471 or ECOR32_cds_1120 or ECOR32_cds_1459 or ECOR32_cds_2470 or ECOR32_cds_3897 or ECOR32_cds_4267 or ECOR32_cds_4516

70. L-cysteine transport via diffusion (extracellular to periplasm)
   L-Cysteine [extracellular space] ⇌ L-Cysteine [periplasm]
   Genes: ECOR32_cds_0313 or ECOR32_cds_0471 or ECOR32_cds_1120 or ECOR32_cds_1459 or ECOR32_cds_2470 or ECOR32_cds_3897 or ECOR32_cds_4267 or ECOR32_cds_4516

71. Cytidine transport via diffusion (extracellular to periplasm)
   Cytidine [extracellular space] ⇌ Cytidine [periplasm]
   Genes: ECOR32_cds_0313 or ECOR32_cds_0471 or ECOR32_cds_1120 or ECOR32_cds_1459 or ECOR32_cds_2470 or ECOR32_cds_3897 or ECOR32_cds_4267 or ECOR32_cds_4516

72. D-Alanine transport via diffusion (extracellular to periplasm)
   D-Alanine [extracellular space] ⇌ D-Alanine [periplasm]
   Genes: ECOR32_cds_0313 or ECOR32_cds_0471 or ECOR32_cds_1120 or ECOR32_cds_1459 or ECOR32_cds_2470 or ECOR32_cds_3897 or ECOR32_cds_4267 or ECOR32_cds_4516

73. DAMP transport via diffusion (extracellular to periplasm)
   DAMP [extracellular space] ⇌ DAMP [periplasm]
   Genes: ECOR32_cds_0313 or ECOR32_cds_0471 or ECOR32_cds_1120 or ECOR32_cds_1459 or ECOR32_cds_2470 or ECOR32_cds_3897 or ECOR32_cds_4267 or ECOR32_cds_4516

74. 1,5-Diaminopentane transport via diffusion (extracellular to periplasm)
   1,5-Diaminopentane [extracellular space] ⇌ 1,5-Diaminopentane [periplasm]
   Genes: ECOR32_cds_0313 or ECOR32_cds_0471 or ECOR32_cds_1120 or ECOR32_cds_1459 or ECOR32_cds_2470 or ECOR32_cds_3897 or ECOR32_cds_4267 or ECOR32_cds_4516

75. D-arabinose transport via diffusion (extracellular to periplasm)
   D Arabinose [extracellular space] ⇌ D Arabinose [periplasm]
   Genes: ECOR32_cds_0313 or ECOR32_cds_0471 or ECOR32_cds_1120 or ECOR32_cds_1459

76. Decanoate transport via diffusion (extracellular to periplasm)
   Decanoate (n-C10:0) [extracellular space] ⇌ Decanoate (n-C10:0) [periplasm]
   Genes: ECOR32_cds_0313 or ECOR32_cds_0471 or ECOR32_cds_1120 or ECOR32_cds_1459 or ECOR32_cds_2470 or ECOR32_cds_3897 or ECOR32_cds_4267 or ECOR32_cds_4516

77. DCMP transport via diffusion (extracellular to periplasm)
   DCMP [extracellular space] ⇌ DCMP [periplasm]
   Genes: ECOR32_cds_0313 or ECOR32_cds_0471 or ECOR32_cds_1120 or ECOR32_cds_1459 or ECOR32_cds_2470 or ECOR32_cds_3897 or ECOR32_cds_4267 or ECOR32_cds_4516

78. 2-dehydro-3-deoxy-D-gluconate transport via diffusion (extracellular to periplasm)
   2-Dehydro-3-deoxy-D-gluconate [extracellular space] ⇌ 2-Dehydro-3-deoxy-D-gluconate [periplasm]
   Genes: ECOR32_cds_0313 or ECOR32_cds_0471 or ECOR32_cds_1120 or ECOR32_cds_1459 or ECOR32_cds_2470 or ECOR32_cds_3897 or ECOR32_cds_4267 or ECOR32_cds_4516

79. DGMP transport via diffusion (extracellular to periplasm)
   DGMP [extracellular space] ⇌ DGMP [periplasm]
   Genes: ECOR32_cds_0313 or ECOR32_cds_0471 or ECOR32_cds_1120 or ECOR32_cds_1459 or ECOR32_cds_2470 or ECOR32_cds_3897 or ECOR32_cds_4267 or ECOR32_cds_4516

80. Deoxyguanosine transport via diffusion (extracellular to periplasm)
   Deoxyguanosine [extracellular space] ⇌ Deoxyguanosine [periplasm]
   Genes: ECOR32_cds_0313 or ECOR32_cds_0471 or ECOR32_cds_1120 or ECOR32_cds_1459 or ECOR32_cds_2470 or ECOR32_cds_3897 or ECOR32_cds_4267 or ECOR32_cds_4516

81. Dihydroxyacetone transport via diffusion (extracellular to periplasm)
   Dihydroxyacetone [extracellular space] ⇌ Dihydroxyacetone [periplasm]
   Genes: ECOR32_cds_0313 or ECOR32_cds_0471 or ECOR32_cds_1120 or ECOR32_cds_1459 or ECOR32_cds_2470 or ECOR32_cds_3897 or ECOR32_cds_4267 or ECOR32_cds_4516

82. DIMP transport via diffusion (extracellular to periplasm)
   DIMP C10H12N4O7P [extracellular space] ⇌ DIMP C10H12N4O7P [periplasm]
   Genes: ECOR32_cds_0313 or ECOR32_cds_0471 or ECOR32_cds_1120 or ECOR32_cds_1459 or ECOR32_cds_2470 or ECOR32_cds_3897 or ECOR32_cds_4267 or ECOR32_cds_4516

83. Deoxyinosine transport via diffusion (extracellular to periplasm)
   Deoxyinosine [extracellular space] ⇌ Deoxyinosine [periplasm]
   Genes: ECOR32_cds_0313 or ECOR32_cds_0471 or ECOR32_cds_1120 or ECOR32_cds_1459 or ECOR32_cds_2470 or ECOR32_cds_3897 or ECOR32_cds_4267 or ECOR32_cds_4516

84. Dimethyl sulfoxide transport via diffusion (extracellular to periplasm)
   Dimethyl sulfoxide [extracellular space] ⇌ Dimethyl sulfoxide [periplasm]
   Genes: ECOR32_cds_0313 or ECOR32_cds_0471 or ECOR32_cds_1120 or ECOR32_cds_1459 or ECOR32_cds_2470 or ECOR32_cds_3897 or ECOR32_cds_4267 or ECOR32_cds_4516

85. Dimethyl sulfide transport via diffusion (extracellular to periplasm)
   Dimethyl sulfide [extracellular space] ⇌ Dimethyl sulfide [periplasm]
   Genes: ECOR32_cds_0313 or ECOR32_cds_0471 or ECOR32_cds_1120 or ECOR32_cds_1459 or ECOR32_cds_2470 or ECOR32_cds_3897 or ECOR32_cds_4267 or ECOR32_cds_4516

86. Dopamine transport via diffusion (extracellular to periplasm)
   Dopamine [extracellular space] ⇌ Dopamine [periplasm]
   Genes: ECOR32_cds_0313 or ECOR32_cds_0471 or ECOR32_cds_1120 or ECOR32_cds_1459 or ECOR32_cds_2470 or ECOR32_cds_3897 or ECOR32_cds_4267 or ECOR32_cds_4516

87. Doxorubicin transport via diffusion (extracellular to periplasm)
   Doxorubicin [extracellular space] ⇌ Doxorubicin [periplasm]
   Genes: ECOR32_cds_0313 or ECOR32_cds_0471 or ECOR32_cds_1120 or ECOR32_cds_1459 or ECOR32_cds_4267

88. Deoxyribose transport via diffusion extracellular to periplasm
   Deoxyribose [extracellular space] ⇌ Deoxyribose [periplasm]
   Genes: ECOR32_cds_0313 or ECOR32_cds_0471 or ECOR32_cds_1459 or ECOR32_cds_2470 or ECOR32_cds_3897 or ECOR32_cds_4267

89. D-serine transport via diffusion (extracellular to periplasm)
   D-Serine [extracellular space] ⇌ D-Serine [periplasm]
   Genes: ECOR32_cds_0313 or ECOR32_cds_0471 or ECOR32_cds_1120 or ECOR32_cds_1459 or ECOR32_cds_2470 or ECOR32_cds_3897 or ECOR32_cds_4267 or ECOR32_cds_4516

90. DTMP transport via diffusion (extracellular to periplasm)
   DTMP [extracellular space] ⇌ DTMP [periplasm]
   Genes: ECOR32_cds_0313 or ECOR32_cds_0471 or ECOR32_cds_1120 or ECOR32_cds_1459 or ECOR32_cds_2470 or ECOR32_cds_3897 or ECOR32_cds_4267 or ECOR32_cds_4516

91. DUMP transport via diffusion (extracellular to periplasm)
   DUMP [extracellular space] ⇌ DUMP [periplasm]
   Genes: ECOR32_cds_0313 or ECOR32_cds_0471 or ECOR32_cds_1120 or ECOR32_cds_1459 or ECOR32_cds_2470 or ECOR32_cds_3897 or ECOR32_cds_4267 or ECOR32_cds_4516

92. D-lactate transport via diffusion (extracellular to periplasm)
   D-Lactate [extracellular space] ⇌ D-Lactate [periplasm]
   Genes: ECOR32_cds_0313 or ECOR32_cds_0471 or ECOR32_cds_1120 or ECOR32_cds_1459 or ECOR32_cds_2470 or ECOR32_cds_3897 or ECOR32_cds_4267 or ECOR32_cds_4516